One subsystem of EMBL GEMs Roseomonas cervicalis ATCC 49957, a genome-scale metabolic model of Roseomonas cervicalis ATCC 49957: 161 reactions and 96 genes (part 2 of 2).
The model file names no subsystems; reactions are grouped by the subsystem or pathway that their identifiers have in BiGG, VMH, KEGG or MetaCyc, so a group may be only a fragment of its pathway.

- 2 H+ [periplasm] + Orotate [periplasm] => 2 H+ [cytosol] + Orotate [cytosol]. Orotate transport via proton symport (2 H) (periplasm), encoded by WP_007005079.1.
- ATP [cytosol] + H2O [cytosol] + 1,2-didodecanoyl-sn-glycerol 3-phosphate [cytosol] => ADP [cytosol] + H+ [cytosol] + Phosphate [cytosol] + 1,2-didodecanoyl-sn-glycerol 3-phosphate [periplasm]. Phosphatidate transport via ABC system (n-C12:0, periplasm), encoded by WP_007003324.1 or WP_007004700.1.
- ATP [cytosol] + H2O [cytosol] + 1,2-ditetradecanoyl-sn-glycerol 3-phosphate [cytosol] => ADP [cytosol] + H+ [cytosol] + Phosphate [cytosol] + 1,2-ditetradecanoyl-sn-glycerol 3-phosphate [periplasm]. Phosphatidate transport via ABC system (n-C14:0, periplasm), encoded by WP_007003324.1 or WP_007004700.1.
- ATP [cytosol] + H2O [cytosol] + 1,2-ditetradec-7-enoyl-sn-glycerol 3-phosphate [cytosol] => ADP [cytosol] + H+ [cytosol] + Phosphate [cytosol] + 1,2-ditetradec-7-enoyl-sn-glycerol 3-phosphate [periplasm]. Phosphatidate transport via ABC system (n-C14:1, periplasm), encoded by WP_007003324.1 or WP_007004700.1.
- ATP [cytosol] + H2O [cytosol] + 1,2-dihexadecanoyl-sn-glycerol 3-phosphate [cytosol] => ADP [cytosol] + H+ [cytosol] + Phosphate [cytosol] + 1,2-dihexadecanoyl-sn-glycerol 3-phosphate [periplasm]. Phosphatidate transport via ABC system (n-C16:0, periplasm), encoded by WP_007003324.1 or WP_007004700.1.
- ATP [cytosol] + H2O [cytosol] + 1,2-dihexadec-9-enoyl-sn-glycerol 3-phosphate [cytosol] => ADP [cytosol] + H+ [cytosol] + Phosphate [cytosol] + 1,2-dihexadec-9-enoyl-sn-glycerol 3-phosphate [periplasm]. Phosphatidate transport via ABC system (n-C16:1, periplasm), encoded by WP_007003324.1 or WP_007004700.1.
- ATP [cytosol] + H2O [cytosol] + 1,2-dioctadecanoyl-sn-glycerol 3-phosphate [cytosol] => ADP [cytosol] + H+ [cytosol] + Phosphate [cytosol] + 1,2-dioctadecanoyl-sn-glycerol 3-phosphate [periplasm]. Phosphatidate transport via ABC system (n-C18:0, periplasm), encoded by WP_007003324.1 or WP_007004700.1.
- ATP [cytosol] + H2O [cytosol] + 1,2-dioctadec-11-enoyl-sn-glycerol 3-phosphate [cytosol] => ADP [cytosol] + H+ [cytosol] + Phosphate [cytosol] + 1,2-dioctadec-11-enoyl-sn-glycerol 3-phosphate [periplasm]. Phosphatidate transport via ABC system (n-C18:1, periplasm), encoded by WP_007003324.1 or WP_007004700.1.
- H+ [periplasm] + Phenylacetaldehyde [periplasm] <=> H+ [cytosol] + Phenylacetaldehyde [cytosol]. Phenylacetaldehyde reversible transport via proton symport (periplasm), no gene assigned.
- Sodium [periplasm] + Phenylacetic acid [periplasm] <=> Sodium [cytosol] + Phenylacetic acid [cytosol]. Phenylacetic acid transport via sodium symport MSF, no gene assigned.
- ATP [cytosol] + H2O [cytosol] + Phosphatidylethanolamine (didodecanoyl, n-C12:0) [cytosol] => ADP [cytosol] + H+ [cytosol] + Phosphate [cytosol] + Phosphatidylethanolamine (didodecanoyl, n-C12:0) [periplasm]. Phosphatidylethanolamine transport via ABC system (n-C12:0, periplasm), encoded by WP_007003324.1 or WP_007004700.1.
- ATP [cytosol] + H2O [cytosol] + Phosphatidylethanolamine (ditetradecanoyl, n-C14:0) [cytosol] => ADP [cytosol] + H+ [cytosol] + Phosphate [cytosol] + Phosphatidylethanolamine (ditetradecanoyl, n-C14:0) [periplasm]. Phosphatidylethanolamine transport via ABC system (n-C14:0, periplasm), encoded by WP_007003324.1 or WP_007004700.1.
- ATP [cytosol] + H2O [cytosol] + Phosphatidylethanolamine (ditetradec-7-enoyl, n-C14:1) [cytosol] => ADP [cytosol] + H+ [cytosol] + Phosphate [cytosol] + Phosphatidylethanolamine (ditetradec-7-enoyl, n-C14:1) [periplasm]. Phosphatidylethanolamine transport via ABC system (n-C14:1, periplasm), encoded by WP_007003324.1 or WP_007004700.1.
- ATP [cytosol] + H2O [cytosol] + Phosphatidylethanolamine (dihexadecanoyl, n-C16:0) [cytosol] => ADP [cytosol] + H+ [cytosol] + Phosphate [cytosol] + Phosphatidylethanolamine (dihexadecanoyl, n-C16:0) [periplasm]. Phosphatidylethanolamine transport via ABC system (n-C16:0, periplasm), encoded by WP_007003324.1 or WP_007004700.1.
- ATP [cytosol] + H2O [cytosol] + Phosphatidylethanolamine (dihexadec-9enoyl, n-C16:1) [cytosol] => ADP [cytosol] + H+ [cytosol] + Phosphate [cytosol] + Phosphatidylethanolamine (dihexadec-9enoyl, n-C16:1) [periplasm]. Phosphatidylethanolamine transport via ABC system (n-C16:1, periplasm), encoded by WP_007003324.1 or WP_007004700.1.
- ATP [cytosol] + H2O [cytosol] + Phosphatidylethanolamine (dioctadecanoyl, n-C18:0) [cytosol] => ADP [cytosol] + H+ [cytosol] + Phosphate [cytosol] + Phosphatidylethanolamine (dioctadecanoyl, n-C18:0) [periplasm]. Phosphatidylethanolamine transport via ABC system (n-C18:0, periplasm), encoded by WP_007003324.1 or WP_007004700.1.
- ATP [cytosol] + H2O [cytosol] + Phosphatidylethanolamine (dioctadec-11-enoyl, n-C18:1) [cytosol] => ADP [cytosol] + H+ [cytosol] + Phosphate [cytosol] + Phosphatidylethanolamine (dioctadec-11-enoyl, n-C18:1) [periplasm]. Phosphatidylethanolamine transport via ABC system (n-C18:1, periplasm), encoded by WP_007003324.1 or WP_007004700.1.
- ATP [cytosol] + H2O [cytosol] + Phosphatidylglycerol (didodecanoyl, n-C12:0) [cytosol] => ADP [cytosol] + H+ [cytosol] + Phosphate [cytosol] + Phosphatidylglycerol (didodecanoyl, n-C12:0) [periplasm]. Phosphatidylglycerol transport via ABC system (n-C12:0, periplasm), encoded by WP_007003324.1 or WP_007004700.1.
- ATP [cytosol] + H2O [cytosol] + Phosphatidylglycerol (ditetradecanoyl, n-C14:0) [cytosol] => ADP [cytosol] + H+ [cytosol] + Phosphate [cytosol] + Phosphatidylglycerol (ditetradecanoyl, n-C14:0) [periplasm]. Phosphatidylglycerol transport via ABC system (n-C14:0, periplasm), encoded by WP_007003324.1 or WP_007004700.1.
- ATP [cytosol] + H2O [cytosol] + Phosphatidylglycerol (ditetradec-7-enoyl, n-C14:1) [cytosol] => ADP [cytosol] + H+ [cytosol] + Phosphate [cytosol] + Phosphatidylglycerol (ditetradec-7-enoyl, n-C14:1) [periplasm]. Phosphatidylglycerol transport via ABC system (n-C14:1, periplasm), encoded by WP_007003324.1 or WP_007004700.1.
- ATP [cytosol] + H2O [cytosol] + Phosphatidylglycerol (dihexadecanoyl, n-C16:0) [cytosol] => ADP [cytosol] + H+ [cytosol] + Phosphate [cytosol] + Phosphatidylglycerol (dihexadecanoyl, n-C16:0) [periplasm]. Phosphatidylglycerol transport via ABC system (n-C16:0, periplasm), encoded by WP_007003324.1 or WP_007004700.1.
- ATP [cytosol] + H2O [cytosol] + Phosphatidylglycerol (dihexadec-9-enoyl, n-C16:1) [cytosol] => ADP [cytosol] + H+ [cytosol] + Phosphate [cytosol] + Phosphatidylglycerol (dihexadec-9-enoyl, n-C16:1) [periplasm]. Phosphatidylglycerol transport via ABC system (n-C16:1, periplasm), encoded by WP_007003324.1 or WP_007004700.1.
- ATP [cytosol] + H2O [cytosol] + Phosphatidylglycerol (dioctadecanoyl, n-C18:0) [cytosol] => ADP [cytosol] + H+ [cytosol] + Phosphate [cytosol] + Phosphatidylglycerol (dioctadecanoyl, n-C18:0) [periplasm]. Phosphatidylglycerol transport via ABC system (n-C18:0, periplasm), encoded by WP_007003324.1 or WP_007004700.1.
- ATP [cytosol] + H2O [cytosol] + Phosphatidylglycerol (dioctadec-11-enoyl, n-C18:1) [cytosol] => ADP [cytosol] + H+ [cytosol] + Phosphate [cytosol] + Phosphatidylglycerol (dioctadec-11-enoyl, n-C18:1) [periplasm]. Phosphatidylglycerol transport via ABC system (n-C18:1, periplasm), encoded by WP_007003324.1 or WP_007004700.1.
- ATP [cytosol] + H2O [cytosol] + Phosphatidylglycerophosphate (didodecanoyl, n-C12:0) [cytosol] => ADP [cytosol] + H+ [cytosol] + Phosphate [cytosol] + Phosphatidylglycerophosphate (didodecanoyl, n-C12:0) [periplasm]. Phosphatidylglycerophosphate transport via ABC system (n-C12:0, periplasm), encoded by WP_007003324.1 or WP_007004700.1.
- ATP [cytosol] + H2O [cytosol] + Phosphatidylglycerophosphate (ditetradecanoyl, n-C14:0) [cytosol] => ADP [cytosol] + H+ [cytosol] + Phosphate [cytosol] + Phosphatidylglycerophosphate (ditetradecanoyl, n-C14:0) [periplasm]. Phosphatidylglycerophosphate transport via ABC system (n-C14:0, periplasm), encoded by WP_007003324.1 or WP_007004700.1.
- ATP [cytosol] + H2O [cytosol] + Phosphatidylglycerophosphate (ditetradec-7-enoyl, n-C14:1) [cytosol] => ADP [cytosol] + H+ [cytosol] + Phosphate [cytosol] + Phosphatidylglycerophosphate (ditetradec-7-enoyl, n-C14:1) [periplasm]. Phosphatidylglycerophosphate transport via ABC system (n-C14:1, periplasm), encoded by WP_007003324.1 or WP_007004700.1.
- ATP [cytosol] + H2O [cytosol] + Phosphatidylglycerophosphate (dihexadecanoyl, n-C16:0) [cytosol] => ADP [cytosol] + H+ [cytosol] + Phosphate [cytosol] + Phosphatidylglycerophosphate (dihexadecanoyl, n-C16:0) [periplasm]. Phosphatidylglycerophosphate transport via ABC system (n-C16:0, periplasm), encoded by WP_007003324.1 or WP_007004700.1.
- ATP [cytosol] + H2O [cytosol] + Phosphatidylglycerophosphate (dihexadec-9-enoyl, n-C16:1) [cytosol] => ADP [cytosol] + H+ [cytosol] + Phosphate [cytosol] + Phosphatidylglycerophosphate (dihexadec-9-enoyl, n-C16:1) [periplasm]. Phosphatidylglycerophosphate transport via ABC system (n-C16:1, periplasm), encoded by WP_007003324.1 or WP_007004700.1.
- ATP [cytosol] + H2O [cytosol] + Phosphatidylglycerophosphate (dioctadecanoyl, n-C18:0) [cytosol] => ADP [cytosol] + H+ [cytosol] + Phosphate [cytosol] + Phosphatidylglycerophosphate (dioctadecanoyl, n-C18:0) [periplasm]. Phosphatidylglycerophosphate transport via ABC system (n-C18:0, periplasm), encoded by WP_007003324.1 or WP_007004700.1.
- ATP [cytosol] + H2O [cytosol] + Phosphatidylglycerophosphate (dioctadec-11-enoyl, n-C18:1) [cytosol] => ADP [cytosol] + H+ [cytosol] + Phosphate [cytosol] + Phosphatidylglycerophosphate (dioctadec-11-enoyl, n-C18:1) [periplasm]. Phosphatidylglycerophosphate transport via ABC system (n-C18:1, periplasm), encoded by WP_007003324.1 or WP_007004700.1.
- H+ [periplasm] + Propionate (n-C3:0) [periplasm] => H+ [cytosol] + Propionate (n-C3:0) [cytosol]. H+/Propionate symporter (periplasm), encoded by WP_007002378.1.
- Sodium [periplasm] + Propionate (n-C3:0) [periplasm] => Sodium [cytosol] + Propionate (n-C3:0) [cytosol]. Na+/Propionate symporter (periplasm), encoded by WP_007002378.1.
- H+ [periplasm] + 1-Propanol [periplasm] => H+ [cytosol] + 1-Propanol [cytosol]. Propanol transport in via proton symport (periplasm), no gene assigned.
- ATP [cytosol] + H2O [cytosol] + L-Proline [periplasm] => ADP [cytosol] + H+ [cytosol] + Phosphate [cytosol] + L-Proline [cytosol]. L-proline transport via ABC system (periplasm), encoded by WP_007004753.1 and WP_007004754.1 and WP_007006230.1 and WP_040613344.1.
- H+ [periplasm] + L-Proline [periplasm] <=> H+ [cytosol] + L-Proline [cytosol]. L-proline reversible transport via proton symport (periplasm), encoded by WP_007003325.1 or WP_040613378.1.
- ATP [cytosol] + H2O [cytosol] + L-Prolinylglycine [periplasm] => ADP [cytosol] + H+ [cytosol] + Phosphate [cytosol] + L-Prolinylglycine [cytosol]. L-Prolinylglycine (Pro-Gly) transport via ABC system (periplasm), encoded by (WP_007002413.1 and WP_007002901.1 and WP_007003360.1 and WP_007003717.1 and WP_007004804.1) or (WP_007002413.1 and WP_007003360.1 and WP_007003717.1 and WP_007004804.1 and WP_007004808.1) or (WP_007002413.1 and WP_007003360.1 and WP_007003717.1 and WP_007004808.1 and WP_040612054.1).
- ATP [cytosol] + H2O [cytosol] + Putrescine [periplasm] => ADP [cytosol] + H+ [cytosol] + Phosphate [cytosol] + Putrescine [cytosol]. Putrescine transport via ABC system (periplasm) (EC 3.6.3.31), encoded by WP_007003006.1 or (WP_007003003.1 and WP_007003006.1 and WP_007006007.1 and WP_007006008.1) or (WP_007003982.1 and WP_007003983.1 and WP_007003985.1 and WP_007003986.1) or (WP_007003982.1 and WP_007003985.1 and WP_007003986.1 and WP_083854556.1) or (WP_007003985.1 and WP_007003986.1 and WP_007005387.1 and WP_083854556.1).
- H+ [periplasm] + Pyruvate [periplasm] <=> H+ [cytosol] + Pyruvate [cytosol]. Pyruvate reversible transport via proton symport (periplasm), encoded by WP_007002378.1.
- Sodium [periplasm] + Pyruvate [periplasm] => Sodium [cytosol] + Pyruvate [cytosol]. Pyruvate transport via sodium symport, encoded by WP_007002378.1.
- ATP [cytosol] + H2O [cytosol] + D-Ribose [periplasm] => ADP [cytosol] + H+ [cytosol] + Phosphate [cytosol] + D-Ribose [cytosol]. D-ribose transport via ABC system (periplasm) (EC 3.6.3.17), encoded by WP_007005375.1.
- ATP [cytosol] + H2O [cytosol] + Salmochelin-S4 [cytosol] => ADP [cytosol] + H+ [cytosol] + Phosphate [cytosol] + Salmochelin-S4 [periplasm]. Salmochelin S4 transport via ABC system periplasm, encoded by WP_007002419.1.
- ATP [cytosol] + H2O [cytosol] + Sulfite [periplasm] => ADP [cytosol] + H+ [cytosol] + Phosphate [cytosol] + Sulfite [cytosol]. Sulfite transport via ABC system (periplasm), encoded by WP_007005248.1 and WP_007005249.1 and WP_007005250.1 and WP_007005251.1.
- ATP [cytosol] + H2O [cytosol] + Sulfoacetate [periplasm] => ADP [cytosol] + H+ [cytosol] + Phosphate [cytosol] + Sulfoacetate [cytosol]. Sulfoacetate transport via ABC system (periplasm), encoded by WP_007005533.1 and WP_007005536.1 and WP_007005537.1.
- Phosphoenolpyruvate [cytosol] + D-Tagatose [periplasm] => Pyruvate [cytosol] + D-Tagatose-1-phosphate [cytosol]. D Tagatose transport via PEPPyr PTS periplasm, no gene assigned.
- D-tartrate [periplasm] <=> D-tartrate [cytosol]. D Tartrate facilitated transport periplasm, no gene assigned.
- ATP [cytosol] + H2O [cytosol] + Taurine [periplasm] => ADP [cytosol] + H+ [cytosol] + Phosphate [cytosol] + Taurine [cytosol]. Taurine transport via ABC system (periplasm) (EC 3.6.3.36), encoded by WP_007005533.1 and WP_007005536.1 and WP_007005537.1.
- H+ [periplasm] + Uracil [periplasm] => H+ [cytosol] + Uracil [cytosol]. Uracil transport in via proton symport (periplasm), encoded by WP_007003150.1.
- Urea [periplasm] <=> Urea [cytosol]. Urea transport via facilitate diffusion (periplasm), no gene assigned.
- ATP [cytosol] + H2O [cytosol] + L-Valine [periplasm] => ADP [cytosol] + H+ [cytosol] + Phosphate [cytosol] + L-Valine [cytosol]. L-valine transport via ABC system (periplasm), encoded by (WP_007004753.1 and WP_007004754.1 and WP_007006230.1 and WP_040613344.1) or (WP_007001917.1 and WP_007005306.1 and WP_007005562.1 and WP_007005734.1 and WP_040613892.1) or (WP_007003026.1 and WP_007005306.1 and WP_007005562.1 and WP_007005734.1 and WP_040613892.1) or (WP_007005306.1 and WP_007005562.1 and WP_007005564.1 and WP_007005734.1 and WP_040613892.1).
- H+ [periplasm] + Vanillate [periplasm] <=> H+ [cytosol] + Vanillate [cytosol]. Vanillateproton symport transport, encoded by WP_007004350.1.
- H+ [periplasm] + Vanillin [periplasm] <=> H+ [cytosol] + Vanillin [cytosol]. Vanillinproton symport transport, encoded by WP_007004350.1.
- H+ [periplasm] + Xanthine [periplasm] => H+ [cytosol] + Xanthine [cytosol]. Xanthine transport in via proton symport (periplasm), encoded by WP_007003357.1.
- H+ [periplasm] + L-Xylulose [periplasm] => H+ [cytosol] + L-Xylulose [cytosol]. L-xylulose transport in via proton symport (periplasm), no gene assigned.
- L-Arabinose [periplasm] + H+ [periplasm] <=> L-Arabinose [cytosol] + H+ [cytosol]. L-arabinose transport via proton symport (periplasm), no gene assigned.
- L-Arabinose [cytosol] + H+ [periplasm] => H+ [cytosol] + L-Arabinose [periplasm]. L-arabinose transport via proton antiport (periplasm), encoded by WP_007006002.1.
- H+ [periplasm] + Arsenate [periplasm] <=> Arsenate [cytosol] + H+ [cytosol]. Arsenate reversible transport via symport (periplasm), no gene assigned.
- Arsenate [cytosol] + Sodium [periplasm] => Sodium [cytosol] + Arsenate [periplasm]. Arsenate transporter via sodium antiport (periplasm), encoded by WP_007002141.1.
- D-Carnitine [periplasm] + H+ [periplasm] <=> D-Carnitine [cytosol] + H+ [cytosol]. D-carnitine outward transport (H+ antiport), encoded by WP_007003325.1 or WP_040613378.1.
- D-Carnitine [cytosol] + L-Carnitine [periplasm] => L-Carnitine [cytosol] + D-Carnitine [periplasm]. L-carnitine/D-carnitine antiporter (periplasm), no gene assigned.
- ATP [cytosol] + H2O [cytosol] + L-Cysteine [periplasm] => ADP [cytosol] + L-Cysteine [cytosol] + H+ [cytosol] + Phosphate [cytosol]. L-cysteine uptake via ABC system (periplasm) (EC 3.6.3.21), encoded by WP_007002159.1 and WP_007002532.1 and WP_007003712.1.
- L-Cysteine [cytosol] => L-Cysteine [periplasm]. L-cysteine export via facilitated transport, encoded by WP_007002562.1 or WP_007005047.1 or WP_083854413.1.
- H+ [periplasm] + D Arabinose [periplasm] => H+ [cytosol] + D Arabinose [cytosol]. D-arabinose transport via proton symport (periplasm), no gene assigned.
- H+ [periplasm] + D Arabinose [cytosol] => H+ [cytosol] + D Arabinose [periplasm]. D-arabinose transport via proton antiport (periplasm), encoded by WP_007003063.1 or WP_007006002.1.
- ATP [cytosol] + Reduced glutathione [cytosol] + H2O [cytosol] => ADP [cytosol] + H+ [cytosol] + Phosphate [cytosol] + Reduced glutathione [periplasm]. Glutathione export via ABC system (cytoplasm to periplasm), encoded by WP_083854609.1.
- ATP [cytosol] + H2O [cytosol] + Reduced glutathione [periplasm] => ADP [cytosol] + Reduced glutathione [cytosol] + H+ [cytosol] + Phosphate [cytosol]. Reduced glutathione via ABC system (periplasm), encoded by WP_007002032.1 and WP_007002906.1 and WP_007003254.1 and WP_007005604.1.
- H+ [cytosol] + Indole [cytosol] => H+ [periplasm] + Indole [periplasm]. Indole transport via proton symport, irreversible (periplasm), encoded by WP_007002253.1 or (WP_007002253.1 and WP_007002254.1).
- H+ [periplasm] + Indole [periplasm] <=> H+ [cytosol] + Indole [cytosol]. Indole transport via proton symport, reversible (periplasm), no gene assigned.
- Lactose [cytosol] + H+ [periplasm] => H+ [cytosol] + Lactose [periplasm]. Lactose transport via proton aniport (periplasm), encoded by WP_007006002.1.
- H+ [periplasm] + Lactose [periplasm] <=> H+ [cytosol] + Lactose [cytosol]. Lactose transport via proton symport (periplasm), no gene assigned.
- H+ [periplasm] + Melibiose [periplasm] => H+ [cytosol] + Melibiose [cytosol]. Melibiose transport in via symport (periplasm), no gene assigned.
- Melibiose [cytosol] + H+ [periplasm] => H+ [cytosol] + Melibiose [periplasm]. Melibiose transport in via antiport (periplasm), encoded by WP_007006002.1.
- ATP [cytosol] + H2O [cytosol] + Spermidine [periplasm] => ADP [cytosol] + H+ [cytosol] + Phosphate [cytosol] + Spermidine [cytosol]. Spermidine transport via ABC system (periplasm) (EC 3.6.3.31), encoded by WP_007003003.1 and WP_007003006.1 and WP_007006007.1 and WP_007006008.1.
- Spermidine [cytosol] + H+ [periplasm] => H+ [cytosol] + Spermidine [periplasm]. Spermidine transport out via proton antiport (periplasm), no gene assigned.
- 2 H+ [periplasm] + Succinate [periplasm] => 2 H+ [cytosol] + Succinate [cytosol]. Succinate transport via proton symport (2 H) (periplasm), encoded by WP_007005079.1.
- Succinate [cytosol] + L-tartrate [periplasm] <=> L-tartrate [cytosol] + Succinate [periplasm]. Tartrate/succinate antiporter (periplasm), encoded by WP_007004282.1.
- ATP [cytosol] + H2O [cytosol] + L-Threonine [periplasm] => ADP [cytosol] + H+ [cytosol] + Phosphate [cytosol] + L-Threonine [cytosol]. L-threonine transport via ABC system (periplasm), encoded by (WP_007001917.1 and WP_007005306.1 and WP_007005562.1 and WP_007005734.1 and WP_040613892.1) or (WP_007003026.1 and WP_007005306.1 and WP_007005562.1 and WP_007005734.1 and WP_040613892.1) or (WP_007005306.1 and WP_007005562.1 and WP_007005564.1 and WP_007005734.1 and WP_040613892.1).
- L-Threonine [cytosol] + H+ [periplasm] => H+ [cytosol] + L-Threonine [periplasm]. L-threonine efflux transport via proton antiport (periplasm), encoded by WP_007004837.1.

Subsystem: Transport, Inner Membrane